A KEGG organism pathway
Organism: Vibrio anguillarum NB10 (Prokaryotes > Bacteria > other Gammaproteobacteria > Vibrio) (part 6 of 8)
Genes are placed on KEGG's reference pathway by orthology. The organism may not use every step.

Further reactions
sn-Glycerol 3-phosphate <=> 1-Acyl-sn-glycerol 3-phosphate. sn-Glycerol 3-phosphate + Acyl-CoA <=> 1-Acyl-sn-glycerol 3-phosphate + CoA (R00851, EC 2.3.1.15). Catalysed by glycerol-3-phosphate O-acyltransferase: plsB (VANGNB10_cI0110c).
1-Acyl-sn-glycerol 3-phosphate <=> Phosphatidate. Phosphatidate + CoA <=> 1-Acyl-sn-glycerol 3-phosphate + Acyl-CoA (R02241, EC 2.3.1.51). Catalysed by 1-acyl-sn-glycerol-3-phosphate acyltransferase: plsC (VANGNB10_cI2270c).
(S)-1-Pyrroline-5-carboxylate <=> L-Proline. L-Proline + NAD+ <=> (S)-1-Pyrroline-5-carboxylate + NADH + H+ (R01248, EC 1.5.1.2). Catalysed by pyrroline-5-carboxylate reductase: proC.
1,6-Anhydro-N-acetyl-beta-muramate <=> N-Acetylmuramic acid 6-phosphate. ATP + 1,6-Anhydro-N-acetyl-beta-muramate + H2O <=> ADP + N-Acetylmuramic acid 6-phosphate (R12755, EC 2.7.1.170). Catalysed by anhydro-N-acetylmuramic acid kinase: VANGNB10_cI0617c.
dTDP-4-oxo-6-deoxy-D-glucose <=> dTDP-4-amino-4,6-dideoxy-D-galactose. dTDP-4-amino-4,6-dideoxy-D-galactose + 2-Oxoglutarate <=> dTDP-4-oxo-6-deoxy-D-glucose + L-Glutamate (R04438, EC 2.6.1.59). Catalysed by dTDP-4-amino-4,6-dideoxygalactose transaminase: rffA (VANGNB10_cI2536).
Prephenate <=> 3-(4-Hydroxyphenyl)pyruvate. Prephenate + NAD+ <=> 3-(4-Hydroxyphenyl)pyruvate + CO2 + NADH + H+ (R01728, EC 1.3.1.12). Catalysed by chorismate mutase / prephenate dehydrogenase: tyrA.
Succinate semialdehyde <=> Succinate. Succinate semialdehyde + NAD+ + H2O <=> Succinate + NADH + H+ (R00713, EC 1.2.1.16). Catalysed by succinate-semialdehyde dehydrogenase / glutarate-semialdehyde dehydrogenase: gabD.
Succinate semialdehyde <=> Succinate. Succinate semialdehyde + NADP+ + H2O <=> Succinate + NADPH + H+ (R00714, EC 1.2.1.16, 1.2.1.79). Catalysed by succinate-semialdehyde dehydrogenase / glutarate-semialdehyde dehydrogenase: gabD.
Prephenate <=> L-Arogenate. Oxaloacetate + L-Arogenate <=> L-Aspartate + Prephenate (R01731, EC 2.6.1.57). Catalysed by aromatic-amino-acid transaminase: aspC.
alpha-D-Glucose 6-phosphate <=> D-Glucose 1-phosphate. D-Glucose 1-phosphate <=> alpha-D-Glucose 6-phosphate (R00959, EC 5.4.2.2). Catalysed by phosphoglucomutase: pgm.
L-Ornithine <=> D-Ornithine (R00672, EC 5.1.1.10). Catalysed by amino-acid racemase: alr2?.
L-Arogenate <=> L-Phenylalanine. L-Arogenate <=> L-Phenylalanine + H2O + CO2 (R00691, EC 4.2.1.51). Catalysed by chorismate mutase / prephenate dehydratase: pheA.
N-Acetyl-D-glucosamine <=> N-Acetyl-D-glucosamine 6-phosphate. ATP + N-Acetyl-D-glucosamine <=> ADP + N-Acetyl-D-glucosamine 6-phosphate (R01201, EC 2.7.1.59). Catalysed by N-acetylglucosamine kinase: nagK (VANGNB10_cI1301c).
Hexadecanoic acid <=> Palmitoyl-CoA. ATP + Hexadecanoic acid + CoA <=> AMP + Palmitoyl-CoA + Diphosphate (R01280, EC 6.2.1.3). Catalysed by long-chain-fatty-acid---CoA ligase: fadD (VANGNB10_cI0949), VANGNB10_cI1790c, VANGNB10_cI2119, VANGNB10_cI2243c.
D-Ribose 5-phosphate <=> 5-Phospho-alpha-D-ribose 1-diphosphate. ATP + D-Ribose 5-phosphate <=> AMP + 5-Phospho-alpha-D-ribose 1-diphosphate (R01049, EC 2.7.6.1). Catalysed by ribose-phosphate pyrophosphokinase: prs (VANGNB10_cI1982).
2-Oxoadipate <=> Glutaryl-CoA. 2-Oxoadipate + CoA + NAD+ <=> Glutaryl-CoA + CO2 + NADH + H+ (R01933, EC 1.2.1.-). Catalysed by dihydrolipoyl dehydrogenase: lpdA, VANGNB10_cI2392; 2-oxoglutarate dehydrogenase E2 component (dihydrolipoamide succinyltransferase): sucB.
Cadaverine <=> N-Hydroxycadaverine. Cadaverine + FADH2 + Oxygen <=> N-Hydroxycadaverine + FAD + H2O (R13598, EC 1.14.13.-). Catalysed by putrescine/cadaverine/1,3-diaminopropane N-hydroxylase: angU (VANGNB10_67p040c).
Malonyl-[acyl-carrier protein] + Hexadecanoyl-[acp] <=> 3-Oxostearoyl-[acp]. Hexadecanoyl-[acp] + Malonyl-[acyl-carrier protein] <=> 3-Oxostearoyl-[acp] + Acyl-carrier protein + CO2 (R07762, EC 2.3.1.179, 2.3.1.41). Catalysed by 3-oxoacyl-[acyl-carrier-protein] synthase I: VANGNB10_cI1765, fabB; 3-oxoacyl-[acyl-carrier-protein] synthase II: fabF-1a, fabF-1b.
3-Oxostearoyl-[acp] <=> (3R)-3-Hydroxyoctadecanoyl-[acyl-carrier protein]. 3-Oxostearoyl-[acp] + NADPH + H+ <=> (3R)-3-Hydroxyoctadecanoyl-[acyl-carrier protein] + NADP+ (R07763, EC 1.1.1.100). Catalysed by 3-oxoacyl-[acyl-carrier protein] reductase: fabG-1a, fabG-1b.
(3R)-3-Hydroxyoctadecanoyl-[acyl-carrier protein] <=> (2E)-Octadecenoyl-[acp]. (3R)-3-Hydroxyoctadecanoyl-[acyl-carrier protein] <=> (2E)-Octadecenoyl-[acp] + H2O (R07764, EC 2.3.1.-, 4.2.1.-). Catalysed by 3-hydroxyacyl-[acyl-carrier-protein] dehydratase: fabZ.
Retinol <=> Retinal. Retinol + NAD+ <=> Retinal + NADH + H+ (R02124, EC 1.1.1.1). Catalysed by S-(hydroxymethyl)glutathione dehydrogenase / alcohol dehydrogenase: VANGNB10_cI0746c.
CoA <=> Acyl-carrier protein. CoA + Apo-[acyl-carrier protein] <=> Adenosine 3',5'-bisphosphate + Acyl-carrier protein (R01625, EC 2.7.8.7). Catalysed by holo-[acyl-carrier protein] synthase: acpS (VANGNB10_cI2217c); enterobactin synthetase component D / holo-[acyl-carrier protein] synthase: angD (VANGNB10_67p009), vabD (VANGNB10_cI0887c).
Pantetheine 4'-phosphate <=> Dephospho-CoA. Dephospho-CoA + H2O <=> Pantetheine 4'-phosphate + AMP (R03036, EC 3.6.1.9). Catalysed by nucleoside triphosphate diphosphatase: mazG (VANGNB10_cI2213c).
Acetoacetyl-CoA <=> Acetoacetate. ATP + Acetoacetate + CoA <=> AMP + Diphosphate + Acetoacetyl-CoA (R01357, EC 6.2.1.16). Catalysed by acetoacetyl-CoA synthetase: acs-2 (VANGNB10_cII0202c).
(S)-3-Hydroxybutanoyl-CoA <=> (R)-3-Hydroxybutanoyl-CoA (R03276, EC 5.1.2.3). Catalysed by 3-hydroxyacyl-CoA dehydrogenase / enoyl-CoA hydratase / 3-hydroxybutyryl-CoA epimerase: fadJ; 3-hydroxyacyl-CoA dehydrogenase / enoyl-CoA hydratase / 3-hydroxybutyryl-CoA epimerase / enoyl-CoA isomerase: fadB.
Crotonoyl-CoA <=> Butanoyl-CoA. Butanoyl-CoA + NAD+ <=> Crotonoyl-CoA + NADH + H+ (R01171, EC 1.3.1.44). Catalysed by enoyl-[acyl-carrier protein] reductase / trans-2-enoyl-CoA reductase (NAD+): VANGNB10_cI1573c, VANGNB10_cII0744.
Propanoyl-CoA <=> Propanoyl phosphate. Propanoyl-CoA + Orthophosphate <=> Propanoyl phosphate + CoA (R00921, EC 2.3.1.8). Catalysed by phosphate acetyltransferase: pta.
Propanoyl-CoA <=> 2-Methylacetoacetyl-CoA. Propanoyl-CoA + Acetyl-CoA <=> CoA + 2-Methylacetoacetyl-CoA (R00927, EC 2.3.1.16). Catalysed by acetyl-CoA acyltransferase: fadI, fadA.
Fumarate <=> L-Aspartate. L-Aspartate <=> Fumarate + Ammonia (R00490, EC 4.3.1.1). Catalysed by aspartate ammonia-lyase: aspA (VANGNB10_cI2445).
L-Glutamate <=> L-Glutamine. L-Glutamine + H2O <=> L-Glutamate + Ammonia (R00256, EC 3.5.1.2, 6.3.5.5). Catalysed by glutaminase: glsA (VANGNB10_cI0328); carbamoyl-phosphate synthase large subunit: carB; carbamoyl-phosphate synthase small subunit: carA.
L-Glutamate <=> D-Glutamate (R00260, EC 5.1.1.3). Catalysed by glutamate racemase: murI (VANGNB10_cI0138).
2-Oxoglutarate <=> L-Glutamate. 2 L-Glutamate + NADP+ <=> L-Glutamine + 2-Oxoglutarate + NADPH + H+ (R00114, EC 1.4.1.13). Catalysed by glutamate synthase (NADPH) large chain: gltB, gltB-2; glutamate synthase (NADPH) small chain: gltD-1, gltD.
L-Glutamate <=> (S)-1-Pyrroline-5-carboxylate. (S)-1-Pyrroline-5-carboxylate + NAD+ + 2 H2O <=> L-Glutamate + NADH + H+ (R00707, EC 1.2.1.88). Catalysed by RHH-type transcriptional regulator, proline utilization regulon repressor / proline dehydrogenase / delta 1-pyrroline-5-carboxylate dehydrogenase: putA.
2-Oxoglutarate <=> L-Glutamate. L-Glutamate + NAD+ + H2O <=> 2-Oxoglutarate + Ammonia + NADH + H+ (R00243, EC 1.4.1.2). Catalysed by glutamate dehydrogenase: VANGNB10_cI1260.
(4R)-4-Hydroxy-2-oxoglutarate <=> L-erythro-4-Hydroxyglutamate. L-erythro-4-Hydroxyglutamate + 2-Oxoglutarate <=> (4R)-4-Hydroxy-2-oxoglutarate + L-Glutamate (R05052, EC 2.6.1.1). Catalysed by aspartate aminotransferase: VANGNB10_cII0573c.
L-erythro-4-Hydroxyglutamate <=> L-1-Pyrroline-3-hydroxy-5-carboxylate. L-1-Pyrroline-3-hydroxy-5-carboxylate + NAD+ + 2 H2O <=> L-erythro-4-Hydroxyglutamate + NADH + H+ (R04444, EC 1.2.1.88). Catalysed by RHH-type transcriptional regulator, proline utilization regulon repressor / proline dehydrogenase / delta 1-pyrroline-5-carboxylate dehydrogenase: putA.
L-erythro-4-Hydroxyglutamate <=> L-1-Pyrroline-3-hydroxy-5-carboxylate. L-1-Pyrroline-3-hydroxy-5-carboxylate + NADP+ + 2 H2O <=> L-erythro-4-Hydroxyglutamate + NADPH + H+ (R04445, EC 1.2.1.88). Catalysed by RHH-type transcriptional regulator, proline utilization regulon repressor / proline dehydrogenase / delta 1-pyrroline-5-carboxylate dehydrogenase: putA.
L-erythro-4-Hydroxyglutamate <=> L-4-Hydroxyglutamate semialdehyde. L-erythro-4-Hydroxyglutamate + NADH + H+ <=> L-4-Hydroxyglutamate semialdehyde + NAD+ + H2O (R05051, EC 1.2.1.88). Catalysed by RHH-type transcriptional regulator, proline utilization regulon repressor / proline dehydrogenase / delta 1-pyrroline-5-carboxylate dehydrogenase: putA.
L-Serine + Glyoxylate <=> Glycine + Hydroxypyruvate. L-Serine + Pyruvate <=> Hydroxypyruvate + L-Alanine (R00585, EC 2.6.1.51). Catalysed by alanine-glyoxylate transaminase / serine-glyoxylate transaminase / serine-pyruvate transaminase: VANGNB10_cI0268.
Glycine <=> L-2-Amino-3-oxobutanoic acid. Acetyl-CoA + Glycine <=> CoA + L-2-Amino-3-oxobutanoic acid (R00371, EC 2.3.1.29). Catalysed by glycine C-acetyltransferase: kbl (VANGNB10_cII0802c).
Glycine <=> L-Threonine. L-Threonine <=> Glycine + Acetaldehyde (R00751, EC 4.1.2.48). Catalysed by threonine aldolase: ltaE (VANGNB10_cII0731).
L-Threonine <=> L-2-Amino-3-oxobutanoic acid. L-Threonine + NAD+ <=> L-2-Amino-3-oxobutanoic acid + NADH + H+ (R01465, EC 1.1.1.103). Catalysed by threonine 3-dehydrogenase: tdh (VANGNB10_cII0801c).
Ammonia <=> Carbamoyl phosphate. ATP + Ammonia + HCO3- <=> ADP + Carbamoyl phosphate + H2O (R00150, EC 2.7.2.2). Catalysed by carbamate kinase: arcC-2 (VANGNB10_cI2449).
Pyruvate <=> (S)-Lactate. (S)-Lactate + 2 Ferricytochrome c <=> Pyruvate + 2 Ferrocytochrome c + 2 H+ (R00196, EC 1.1.2.3). Catalysed by L-lactate dehydrogenase (cytochrome): lldD (VANGNB10_cII0933).
Acetate <=> Acetyl adenylate. ATP + Acetate <=> Diphosphate + Acetyl adenylate (R00316, EC 6.2.1.1). Catalysed by acetyl-CoA synthetase: acsA.
Acetyl adenylate <=> Acetyl-CoA. Acetyl adenylate + CoA <=> AMP + Acetyl-CoA (R00236, EC 6.2.1.1). Catalysed by acetyl-CoA synthetase: acsA.
Acetyl phosphate <=> Acetate. Acetyl phosphate + H2O <=> Acetate + Orthophosphate (R00317, EC 3.6.1.7). Catalysed by acylphosphatase: VANGNB10_cI1234.
Pyruvate <=> Acetyl-CoA. Pyruvate + CoA + NAD+ <=> Acetyl-CoA + CO2 + NADH + H+ (R00209, EC 1.2.1.104). Catalysed by pyruvate dehydrogenase E1 component: aceE (VANGNB10_cI0481); dihydrolipoyl dehydrogenase: lpdA, VANGNB10_cI2392; pyruvate dehydrogenase E2 component (dihydrolipoyllysine-residue acetyltransferase): aceF (VANGNB10_cI0482).
Pyruvate <=> Acetyl-CoA. Acetyl-CoA + Formate <=> CoA + Pyruvate (R00212, EC 2.3.1.54). Catalysed by formate C-acetyltransferase: pflB (VANGNB10_cI1692).
Pyruvate <=> (R)-Lactate. (R)-Lactate + Acceptor <=> Pyruvate + Reduced acceptor (R00297, EC 1.1.99.6). Catalysed by D-lactate dehydrogenase: VANGNB10_cII0934.
Pyruvate <=> (R)-Lactate. (R)-Lactate + NAD+ <=> Pyruvate + NADH + H+ (R00704, EC 1.1.1.28). Catalysed by D-lactate dehydrogenase: ldhA (VANGNB10_cII0825).
Pyruvate <=> L-Cysteine. L-Cysteine + H2O <=> Hydrogen sulfide + Pyruvate + Ammonia (R00782, EC 4.4.1.13). Catalysed by cysteine-S-conjugate beta-lyase: metC.
L-Cystine <=> Thiocysteine. L-Cystine + H2O <=> Pyruvate + Ammonia + Thiocysteine (R02408, EC 4.4.1.13). Catalysed by cysteine-S-conjugate beta-lyase: metC.
L-Cysteate <=> 3-Sulfopyruvate. L-Cysteate + 2-Oxoglutarate <=> 3-Sulfopyruvate + L-Glutamate (R02433, EC 2.6.1.1). Catalysed by aspartate aminotransferase: VANGNB10_cII0573c.
D-Alanine <=> D-Alanyl-D-alanine. ATP + 2 D-Alanine <=> ADP + Orthophosphate + D-Alanyl-D-alanine (R01150, EC 6.3.2.4). Catalysed by D-alanine-D-alanine ligase: VANGNB10_cI1482c, ddl (VANGNB10_cII0448c).
Pyruvate <=> Mercaptopyruvate. Mercaptopyruvate + Thioredoxin <=> Hydrogen sulfide + Pyruvate + Thioredoxin disulfide (R03105, EC 2.8.1.2). Catalysed by thiosulfate/3-mercaptopyruvate sulfurtransferase: VANGNB10_cII0553.
L-Cysteine <=> D-Cysteine (R00903, EC 5.1.1.10). Catalysed by amino-acid racemase: alr2?.
3-Sulfinylpyruvate <=> 3-Sulfino-L-alanine. 3-Sulfino-L-alanine + 2-Oxoglutarate <=> 3-Sulfinylpyruvate + L-Glutamate (R02619, EC 2.6.1.1). Catalysed by aspartate aminotransferase: VANGNB10_cII0573c.
L-Cysteine + [Enzyme]-cysteine <=> [Enzyme]-S-sulfanylcysteine. [Enzyme]-cysteine + L-Cysteine <=> [Enzyme]-S-sulfanylcysteine + L-Alanine (R07460, EC 2.8.1.7). Catalysed by cysteine desulfurase: iscS (VANGNB10_cI0663).
Mercaptopyruvate <=> L-Cysteine. L-Cysteine + 2-Oxoglutarate <=> Mercaptopyruvate + Glutamate (R00896, EC 2.6.1.1). Catalysed by aspartate aminotransferase: VANGNB10_cII0573c.
Methylglyoxal <=> Hydroxyacetone. Methylglyoxal + NADPH + H+ <=> Hydroxyacetone + NADP+ (R02528, EC 1.1.1.-). Catalysed by NADP-dependent alcohol dehydrogenase: VANGNB10_cII0682.
Phosphoenolpyruvate <=> Pyruvate. Nucleoside triphosphate + Pyruvate <=> NDP + Phosphoenolpyruvate (R02320, EC 2.7.1.40). Catalysed by pyruvate kinase: pykF, pykA, VANGNB10_cII0688.
Oxaloacetate <=> L-Aspartate. L-Aspartate + H2O + Oxygen <=> Oxaloacetate + Ammonia + Hydrogen peroxide (R00357, EC 1.4.3.16). Catalysed by L-aspartate oxidase: nadB.
Oxaloacetate <=> Pyruvate. Oxaloacetate + 2 Sodium cation <=> Pyruvate + CO2 + 2 Sodium cation (R12212, EC 7.2.4.2). Catalysed by oxaloacetate decarboxylase (Na+ extruding) subunit alpha: oadA (VANGNB10_cI0454), oadA-2 (VANGNB10_cI1185); oxaloacetate decarboxylase (Na+ extruding) subunit gamma: oadG (VANGNB10_cI0453); carboxybiotin decarboxylase: oadB-1 (VANGNB10_cI0455), oadB-2 (VANGNB10_cI1186).
Glyoxylate <=> Glycolate. Glycolate + NAD+ <=> Glyoxylate + NADH + H+ (R00717, EC 1.1.1.29). Catalysed by glycerate dehydrogenase: VANGNB10_cI2259c.
2-Oxoglutarate <=> Succinyl-CoA. 2-Oxoglutarate + CoA + NAD+ <=> Succinyl-CoA + CO2 + NADH + H+ (R08549, EC 1.2.1.105). Catalysed by 2-oxoglutarate dehydrogenase E1 component: sucA; dihydrolipoyl dehydrogenase: lpdA, VANGNB10_cI2392; 2-oxoglutarate dehydrogenase E2 component (dihydrolipoamide succinyltransferase): sucB.
D-Glutamate <=> D-Glutamine. D-Glutamine + H2O <=> D-Glutamate + Ammonia (R01579, EC 3.5.1.2). Catalysed by glutaminase: glsA.
L-Glutamine <=> D-Glutamine (R00579, EC 5.1.1.10). Catalysed by amino-acid racemase: alr2?.
Long-chain acyl-[acyl-carrier protein] <=> 5'-Methylthioadenosine. Acyl-[acyl-carrier protein] + S-Adenosyl-L-methionine <=> Acyl-carrier protein + 5'-Methylthioadenosine + N-Acyl-L-homoserine lactone (R08940, EC 2.3.1.184). Catalysed by acyl homoserine lactone synthase: vanM (VANGNB10_cII0822); acyl homoserine lactone synthase: vanI (VANGNB10_cII0862c).
2-Methylprop-2-enoyl-CoA <=> (S)-3-Hydroxyisobutyryl-CoA. 2-Methylprop-2-enoyl-CoA + H2O <=> (S)-3-Hydroxyisobutyryl-CoA (R04224, EC 4.2.1.17). Catalysed by 3-hydroxyacyl-CoA dehydrogenase / enoyl-CoA hydratase / 3-hydroxybutyryl-CoA epimerase: fadJ; 3-hydroxyacyl-CoA dehydrogenase / enoyl-CoA hydratase / 3-hydroxybutyryl-CoA epimerase / enoyl-CoA isomerase: fadB.
(S)-3-Hydroxyisobutyrate <=> (S)-Methylmalonate semialdehyde. (S)-3-Hydroxyisobutyrate + NAD+ <=> (S)-Methylmalonate semialdehyde + NADH + H+ (R05066, EC 1.1.1.31). Catalysed by 3-hydroxyisobutyrate dehydrogenase: VANGNB10_cII0006.
(S)-Methylmalonate semialdehyde <=> Propanoyl-CoA. (S)-Methylmalonate semialdehyde + CoA + NAD+ <=> Propanoyl-CoA + CO2 + NADH + H+ (R00935, EC 1.2.1.27). Catalysed by malonate-semialdehyde dehydrogenase (acetylating) / methylmalonate-semialdehyde dehydrogenase: VANGNB10_cI1346c.
D-Phenylalanine <=> Phenylpyruvate. D-Phenylalanine + H2O + Quinone <=> Phenylpyruvate + Ammonia + Hydroquinone (R01374, EC 1.4.5.1). Catalysed by D-amino-acid dehydrogenase: dadA (VANGNB10_cI0686c).
Phenylpyruvate <=> 2-Hydroxyphenylacetate. Phenylpyruvate + Oxygen <=> 2-Hydroxyphenylacetate + CO2 (R01372, EC 1.13.11.27). Catalysed by 4-hydroxyphenylpyruvate dioxygenase: hppD.
L-Phenylalanine <=> 2-Phenylacetamide. L-Phenylalanine + Oxygen <=> 2-Phenylacetamide + CO2 (R00698, EC 1.11.1.21). Catalysed by catalase-peroxidase: VANGNB10_cI0690.
L-Phenylalanine <=> L-Tyrosine. Tetrahydrobiopterin + L-Phenylalanine + Oxygen <=> Dihydrobiopterin + L-Tyrosine + H2O (R01795, EC 1.14.16.1). Catalysed by phenylalanine-4-hydroxylase: phhA (VANGNB10_cII0203).
Mandelonitrile <=> Prunasin. Prunasin + H2O <=> Mandelonitrile + D-Glucose (R02558, EC 3.2.1.21). Catalysed by beta-glucosidase: VANGNB10_cII0945c.
Prunasin <=> Amygdalin. Prunasin + D-Glucose <=> Amygdalin + H2O (R02985, EC 3.2.1.21). Catalysed by beta-glucosidase: VANGNB10_cII0945c.
Quercetin <=> Isoquercitrin. Isoquercitrin + H2O <=> Quercetin + beta-D-Glucose (R13065, EC 3.2.1.21). Catalysed by beta-glucosidase: VANGNB10_cII0945c.
4-Coumaryl alcohol <=> p-Hydroxyphenyl lignin (R04007, EC 1.11.1.21). Catalysed by catalase-peroxidase: VANGNB10_cI0690.
Coniferyl alcohol <=> Guaiacyl lignin (R02596, EC 1.11.1.21). Catalysed by catalase-peroxidase: VANGNB10_cI0690.
Sinapyl alcohol <=> Syringyl lignin (R03919, EC 1.11.1.21). Catalysed by catalase-peroxidase: VANGNB10_cI0690.
Itaconate <=> Itaconyl-CoA. ATP + Itaconate + CoA <=> ADP + Orthophosphate + Itaconyl-CoA (R02404, EC 6.2.1.5). Catalysed by succinyl-CoA synthetase alpha subunit: sucD; succinyl-CoA synthetase beta subunit: sucC.
Glycerone phosphate <=> Methylglyoxal. Glycerone phosphate <=> Methylglyoxal + Orthophosphate (R01016, EC 4.2.3.3). Catalysed by methylglyoxal synthase: mgsA (VANGNB10_cII0691).
2-Deoxy-5-keto-D-gluconic acid 6-phosphate <=> 2-Deoxy-5-keto-D-gluconic acid. 2-Deoxy-5-keto-D-gluconic acid + ATP <=> 2-Deoxy-5-keto-D-gluconic acid 6-phosphate + ADP (R05661, EC 2.7.1.92). Catalysed by 5-dehydro-2-deoxygluconokinase: VANGNB10_cI1349c.
D-Ribulose 5-phosphate <=> D-Ribulose. ATP + D-Ribulose <=> ADP + D-Ribulose 5-phosphate (R01526, EC 2.7.1.16). Catalysed by L-ribulokinase: araB (VANGNB10_cI2665c).
GTP <=> GMP. GTP + H2O <=> GMP + Diphosphate (R00426, EC 3.6.1.9). Catalysed by nucleoside triphosphate diphosphatase: mazG.
GTP <=> Guanosine 3'-diphosphate 5'-triphosphate. ATP + GTP <=> AMP + Guanosine 3'-diphosphate 5'-triphosphate (R00429, EC 2.7.6.5). Catalysed by GTP pyrophosphokinase: relA (VANGNB10_cI2214c); GTP diphosphokinase / guanosine-3',5'-bis(diphosphate) 3'-diphosphatase: spoT (VANGNB10_cI0186c).
Guanosine 3'-diphosphate 5'-triphosphate <=> Guanosine 3',5'-bis(diphosphate). Guanosine 3'-diphosphate 5'-triphosphate + H2O <=> Guanosine 3',5'-bis(diphosphate) + Orthophosphate (R03409, EC 3.6.1.11, 3.6.1.40). Catalysed by exopolyphosphatase / guanosine-5'-triphosphate,3'-diphosphate pyrophosphatase: gppA (VANGNB10_cI0190c), ppx (VANGNB10_cI0643c).
Guanosine 3',5'-bis(diphosphate) <=> GDP. Guanosine 3',5'-bis(diphosphate) + H2O <=> GDP + Diphosphate (R00336, EC 3.1.7.2). Catalysed by GTP diphosphokinase / guanosine-3',5'-bis(diphosphate) 3'-diphosphatase: spoT.
GDP <=> GTP. GTP + Pyruvate <=> GDP + Phosphoenolpyruvate (R00430, EC 2.7.1.40). Catalysed by pyruvate kinase: pykF, pykA, VANGNB10_cII0688.
GTP <=> 3',5'-Cyclic GMP. GTP <=> 3',5'-Cyclic GMP + Diphosphate (R00434, EC 4.6.1.1). Catalysed by adenylate cyclase, class 1: cyaA (VANGNB10_cI0072).
3',5'-Cyclic GMP <=> GMP. 3',5'-Cyclic GMP + H2O <=> GMP (R01234, EC 3.1.4.17). Catalysed by 3',5'-cyclic-nucleotide phosphodiesterase: VANGNB10_cI1638.
GMP <=> Guanosine. ATP + Guanosine <=> ADP + GMP (R01228, EC 2.7.1.73). Catalysed by inosine kinase: gsk (VANGNB10_cI1064), gsk (VANGNB10_cII0756).
Guanine <=> GMP. GMP + Diphosphate <=> Guanine + 5-Phospho-alpha-D-ribose 1-diphosphate (R01229, EC 2.4.2.22, 2.4.2.8). Catalysed by hypoxanthine phosphoribosyltransferase: hpt (VANGNB10_cI0485); xanthine phosphoribosyltransferase: gpt (VANGNB10_cI2063c).
Xanthine <=> Xanthosine 5'-phosphate. Xanthosine 5'-phosphate + Diphosphate <=> Xanthine + 5-Phospho-alpha-D-ribose 1-diphosphate (R02142, EC 2.4.2.22, 2.4.2.8). Catalysed by hypoxanthine phosphoribosyltransferase: hpt; xanthine phosphoribosyltransferase: gpt.
Xanthosine 5'-phosphate <=> Xanthosine. Xanthosine 5'-phosphate + H2O <=> Xanthosine + Orthophosphate (R02719, EC 3.1.3.5). Catalysed by 5'-nucleotidase: VANGNB10_cII0534c; 5'/3'-nucleotidase: surE; 5'-nucleotidase / UDP-sugar diphosphatase: nutA.
Xanthosine <=> Xanthine. Xanthosine + Orthophosphate <=> Xanthine + alpha-D-Ribose 1-phosphate (R02297, EC 2.4.2.1). Catalysed by purine-nucleoside phosphorylase: deoD; purine/pyrimidine-nucleoside phosphorylase: VANGNB10_cII0885c.
dGTP <=> dGMP. dGTP + H2O <=> dGMP + Diphosphate (R01855, EC 3.6.1.-). Catalysed by XTP/dITP diphosphohydrolase: rdgB (VANGNB10_cI0330c).
dGTP <=> Deoxyguanosine. dGTP + H2O <=> Deoxyguanosine + Triphosphate (R01856, EC 3.1.5.1). Catalysed by dGTPase: VANGNB10_cI1815.
Deoxyguanosine <=> dGMP. dGMP + H2O <=> Deoxyguanosine + Orthophosphate (R01968, EC 3.1.3.5, 3.1.3.89). Catalysed by 5'-nucleotidase: VANGNB10_cII0534c; 5'/3'-nucleotidase: surE; 5'-deoxynucleotidase: VANGNB10_cI1814; 5'-nucleotidase / UDP-sugar diphosphatase: nutA.
Deoxyguanosine <=> Guanine. Deoxyguanosine + Orthophosphate <=> Guanine + 2-Deoxy-D-ribose 1-phosphate (R01969, EC 2.4.2.1). Catalysed by purine-nucleoside phosphorylase: deoD.
GTP <=> dGTP. GTP + Formate <=> dGTP + CO2 + H2O (R11633, EC 1.1.98.6). Catalysed by ribonucleoside-triphosphate reductase (formate): nrdD (VANGNB10_cII0602c).
Dihydrofolate <=> Folate. Dihydrofolate + NAD+ <=> Folate + NADH + H+ (R02235, EC 1.5.1.3). Catalysed by dihydrofolate reductase: dhfRIII.
Folate <=> Tetrahydrofolate. Tetrahydrofolate + 2 NAD+ <=> Folate + 2 NADH + 2 H+ (R00937, EC 1.5.1.3). Catalysed by dihydrofolate reductase: dhfRIII.
Tetrahydrofolate <=> 10-Formyltetrahydrofolate. 10-Formyltetrahydrofolate + H2O <=> Formate + Tetrahydrofolate (R00944, EC 3.5.1.10). Catalysed by formyltetrahydrofolate deformylase: purU (VANGNB10_cI0943c).
Folinic acid <=> 5,10-Methenyltetrahydrofolate. ATP + Folinic acid + H+ <=> ADP + Orthophosphate + 5,10-Methenyltetrahydrofolate (R02301, EC 6.3.3.2). Catalysed by 5-formyltetrahydrofolate cyclo-ligase: VANGNB10_cI2238.
Tetrahydrofolate <=> 10-Formyltetrahydrofolate. L-Methionyl-tRNA + 10-Formyltetrahydrofolate <=> Tetrahydrofolate + N-Formylmethionyl-tRNA (R03940, EC 2.1.2.9). Catalysed by methionyl-tRNA formyltransferase: fmt (VANGNB10_cI0055c).
Tetrahydrofolate <=> 5,10-Methenyltetrahydrofolate. 5'-Phosphoribosylglycinamide + 5,10-Methenyltetrahydrofolate + H2O <=> 5'-Phosphoribosyl-N-formylglycinamide + Tetrahydrofolate (R04326, EC 2.1.2.2). Catalysed by phosphoribosylglycinamide formyltransferase 1: purN.
Folate <=> Tetrahydrofolate. Tetrahydrofolate + 2 NADP+ <=> Folate + 2 NADPH + 2 H+ (R00940, EC 1.5.1.3). Catalysed by dihydrofolate reductase: dhfRIII.
Dihydrofolate <=> Folate. Dihydrofolate + NADP+ <=> Folate + NADPH + H+ (R02236, EC 1.5.1.3). Catalysed by dihydrofolate reductase: dhfRIII.
Thiosulfate <=> Sulfite. Thiosulfate + Cyanide ion <=> Sulfite + Thiocyanate (R01931, EC 2.8.1.1). Catalysed by thiosulfate/3-mercaptopyruvate sulfurtransferase: VANGNB10_cII0553; thiosulfate sulfurtransferase: glpE (VANGNB10_cI0105); thiosulfate sulfurtransferase: VANGNB10_cII0043c.
P1,P4-Bis(5'-adenosyl)tetraphosphate <=> ADP. P1,P4-Bis(5'-adenosyl)tetraphosphate + H2O <=> 2 ADP (R00125, EC 3.6.1.41). Catalysed by bis(5'-nucleosyl)-tetraphosphatase (symmetrical): apaH (VANGNB10_cI0317c).
AMP <=> Adenine. AMP + H2O <=> Adenine + D-Ribose 5-phosphate (R00182, EC 3.2.2.4). Catalysed by pyrimidine/purine-5'-nucleotide nucleosidase: VANGNB10_cI0775c.
Adenosine <=> Adenine. Adenosine + Orthophosphate <=> Adenine + alpha-D-Ribose 1-phosphate (R01561, EC 2.4.2.1). Catalysed by purine-nucleoside phosphorylase: deoD; purine-nucleoside/S-methyl-5'-thioadenosine phosphorylase / adenosine deaminase: VANGNB10_cI0634; purine/pyrimidine-nucleoside phosphorylase: VANGNB10_cII0885c.
AMP <=> Adenine. AMP + Diphosphate <=> Adenine + 5-Phospho-alpha-D-ribose 1-diphosphate (R00190, EC 2.4.2.7). Catalysed by adenine phosphoribosyltransferase: apt (VANGNB10_cI0927).
ATP <=> AMP. ATP + H2O <=> AMP + Diphosphate (R00087, EC 3.6.1.9). Catalysed by nucleoside triphosphate diphosphatase: mazG.
ATP <=> 3',5'-Cyclic AMP. ATP <=> 3',5'-Cyclic AMP + Diphosphate (R00089, EC 4.6.1.1). Catalysed by adenylate cyclase, class 1: cyaA.
3',5'-Cyclic AMP <=> AMP. 3',5'-Cyclic AMP + H2O <=> AMP (R00191, EC 3.1.4.17, 3.1.4.53). Catalysed by 3',5'-cyclic-AMP phosphodiesterase: cpdA (VANGNB10_cI2197c); 3',5'-cyclic-nucleotide phosphodiesterase: VANGNB10_cI1638.
dATP <=> dADP. dATP + Pyruvate <=> dADP + Phosphoenolpyruvate (R01138, EC 2.7.1.40). Catalysed by pyruvate kinase: pykF, pykA, VANGNB10_cII0688.
dADP <=> dAMP. ATP + dAMP <=> ADP + dADP (R01547, EC 2.7.4.3). Catalysed by adenylate kinase: adk.
dAMP <=> Deoxyadenosine. dAMP + H2O <=> Deoxyadenosine + Orthophosphate (R02088, EC 3.1.3.5, 3.1.3.89). Catalysed by 5'-nucleotidase: VANGNB10_cII0534c; 5'/3'-nucleotidase: surE; 5'-deoxynucleotidase: VANGNB10_cI1814; 5'-nucleotidase / UDP-sugar diphosphatase: nutA.
Deoxyadenosine <=> Deoxyinosine. Deoxyadenosine + H2O <=> Deoxyinosine + Ammonia (R02556, EC 3.5.4.4). Catalysed by adenosine deaminase: add.
Deoxyadenosine <=> Adenine. Deoxyadenosine + Orthophosphate <=> Adenine + 2-Deoxy-D-ribose 1-phosphate (R02557, EC 2.4.2.1). Catalysed by purine-nucleoside phosphorylase: deoD.
ATP <=> dATP. ATP + Formate <=> dATP + CO2 + H2O (R11634, EC 1.1.98.6). Catalysed by ribonucleoside-triphosphate reductase (formate): nrdD.
L-Methionine <=> L-Methionine S-oxide. L-Methionine + Thioredoxin disulfide + H2O <=> L-Methionine S-oxide + Thioredoxin (R02025, EC 1.8.4.14). Catalysed by L-methionine (R)-S-oxide reductase: VANGNB10_cI1254.
Cob(I)yrinate a,c diamide <=> Adenosyl cobyrinate a,c diamide. Cob(I)yrinate a,c diamide + ATP <=> Adenosyl cobyrinate a,c diamide + Triphosphate (R05220, EC 2.5.1.17). Catalysed by cob(I)alamin adenosyltransferase: cobA.
1-(5'-Phosphoribosyl)-5-amino-4-imidazolecarboxamide <=> 5-Amino-4-imidazolecarboxyamide. 1-(5'-Phosphoribosyl)-5-amino-4-imidazolecarboxamide + Diphosphate <=> 5-Amino-4-imidazolecarboxyamide + 5-Phospho-alpha-D-ribose 1-diphosphate (R04378, EC 2.4.2.7). Catalysed by adenine phosphoribosyltransferase: apt.
IMP <=> Inosine. ATP + Inosine <=> ADP + IMP (R01131, EC 2.7.1.73). Catalysed by inosine kinase: gsk.
Hypoxanthine <=> Deoxyinosine. Deoxyinosine + Orthophosphate <=> Hypoxanthine + 2-Deoxy-D-ribose 1-phosphate (R02748, EC 2.4.2.1). Catalysed by purine-nucleoside phosphorylase: deoD.
IMP <=> Hypoxanthine. IMP + Diphosphate <=> Hypoxanthine + 5-Phospho-alpha-D-ribose 1-diphosphate (R01132, EC 2.4.2.8). Catalysed by hypoxanthine phosphoribosyltransferase: hpt.
IMP <=> GMP. IMP + Ammonia + NADP+ <=> GMP + NADPH + H+ (R01134, EC 1.7.1.7). Catalysed by GMP reductase: guaC (VANGNB10_cII0824c).
Dimethylallyl diphosphate <=> tRNA containing 6-isopentenyladenosine. Dimethylallyl diphosphate + tRNA adenine <=> Diphosphate + tRNA containing 6-isopentenyladenosine (R01122, EC 2.5.1.75). Catalysed by tRNA dimethylallyltransferase: miaA (VANGNB10_cI0229).
3-Methyl-2-oxobutanoic acid <=> L-Valine. L-Valine + Pyruvate <=> 3-Methyl-2-oxobutanoic acid + L-Alanine (R01215, EC 2.6.1.66). Catalysed by valine--pyruvate aminotransferase: avtA (VANGNB10_cI0016c); alanine-synthesizing transaminase: VANGNB10_cI1813.
2-Oxobutanoate <=> Propanoyl-CoA. 2-Oxobutanoate + CoA <=> Propanoyl-CoA + Formate (R06987, EC 2.3.1.54). Catalysed by formate C-acetyltransferase: pflB.
D-Fructose <=> D-Fructose 6-phosphate. ATP + D-Fructose <=> ADP + D-Fructose 6-phosphate (R00760, EC 2.7.1.4). Catalysed by fructokinase: mak (VANGNB10_cI1429), scrK? (VANGNB10_cI1445).
D-Fructose 1-phosphate <=> Glycerone phosphate. D-Fructose 1-phosphate <=> Glycerone phosphate + D-Glyceraldehyde (R02568, EC 4.1.2.13). Catalysed by fructose-bisphosphate aldolase, class II: fbaA.
D-Fructose 1-phosphate <=> D-Fructose 1,6-bisphosphate. ATP + D-Fructose 1-phosphate <=> ADP + D-Fructose 1,6-bisphosphate (R13203, EC 2.7.1.56). Catalysed by 1-phosphofructokinase: fruK (VANGNB10_cII0264c).
D-Fructose <=> D-Fructose 1-phosphate. Protein N(pi)-phospho-L-histidine + D-Fructose <=> Protein histidine + D-Fructose 1-phosphate (R03232, EC 2.7.1.202). Catalysed by fructose PTS system EIIB component: VANGNB10_cI1200c; fructose PTS system EIIBC or EIIC component: fruA (VANGNB10_cII0263c).
alpha-D-Glucose <=> beta-D-Glucose (R01602, EC 5.1.3.3). Catalysed by aldose 1-epimerase: galM.
alpha-D-Glucose <=> Dextrin. Dextrin + H2O <=> D-Glucose + Dextrin (R01791, EC 3.2.1.10). Catalysed by oligo-1,6-glucosidase: VANGNB10_cII0129.
alpha-D-Glucose 6-phosphate <=> alpha-D-Glucose. Protein N(pi)-phospho-L-histidine + D-Glucose <=> Protein histidine + alpha-D-Glucose 6-phosphate (R02738, EC 2.7.1.199). Catalysed by sugar PTS system EIIA component: crr (VANGNB10_cI0839c); glucose PTS system EIICB or EIICBA component: ptsG (VANGNB10_cI1826c).

Name of this pathway: Metabolic pathways - Vibrio anguillarum NB10
KEGG pathway vau01100
